2-Oxocarboxylic acid metabolism - Agrobacterium fabrum
KEGG pathway atu01210
Organism: Agrobacterium fabrum (Prokaryotes > Bacteria > Alphaproteobacteria > Agrobacterium)
The steps and any description are KEGG's general ones. This genome's genes are matched to them by orthology.
Class: Pathway map

Valine/isoleucine biosynthesis, pyruvate => valine / 2-oxobutanoate => isoleucine (module M00019, complete in this genome)
1) Pyruvate => (S)-2-Acetolactate. (S)-2-Acetolactate + CO2 <=> 2 Pyruvate (R00226, EC 2.2.1.6). Catalysed by acetolactate synthase I/II/III large subunit: ilvI (Atu2036), iivG (Atu2128), atrC (Atu5123); acetolactate synthase I/III small subunit: ilvH (Atu2035).
2) (S)-2-Acetolactate <=> 3-Hydroxy-3-methyl-2-oxobutanoic acid (R05071, EC 1.1.1.86). Catalysed by ketol-acid reductoisomerase: ilvC (Atu2019).
3) 3-Hydroxy-3-methyl-2-oxobutanoic acid => (R)-2,3-Dihydroxy-3-methylbutanoate. (R)-2,3-Dihydroxy-3-methylbutanoate + NADP+ <=> 3-Hydroxy-3-methyl-2-oxobutanoic acid + NADPH + H+ (R04440, EC 1.1.1.86). Catalysed by ketol-acid reductoisomerase: ilvC.
- Alternative to steps 2-3: (S)-2-Acetolactate => (R)-2,3-Dihydroxy-3-methylbutanoate. (R)-2,3-Dihydroxy-3-methylbutanoate + NADP+ <=> (S)-2-Acetolactate + NADPH + H+ (R04439, EC 1.1.1.86). Catalysed by ketol-acid reductoisomerase: ilvC.
4) (R)-2,3-Dihydroxy-3-methylbutanoate => 3-Methyl-2-oxobutanoic acid. (R)-2,3-Dihydroxy-3-methylbutanoate <=> 3-Methyl-2-oxobutanoic acid + H2O (R04441, EC 4.2.1.9). Catalysed by dihydroxy-acid dehydratase: ilvD (Atu1918).
5) 3-Methyl-2-oxobutanoic acid <=> L-Valine. L-Valine + 2-Oxoglutarate <=> 3-Methyl-2-oxobutanoic acid + L-Glutamate (R01214, EC 2.6.1.42). Catalysed by branched-chain amino acid aminotransferase: ilvE (Atu0871).
6) New starting compound: 2-Oxobutanoate => (S)-2-Aceto-2-hydroxybutanoate. Pyruvate + 2-Oxobutanoate <=> (S)-2-Aceto-2-hydroxybutanoate + CO2 (R08648, EC 2.2.1.6). Catalysed by acetolactate synthase I/II/III large subunit: ilvI, iivG, atrC; acetolactate synthase I/III small subunit: ilvH.
7) (S)-2-Aceto-2-hydroxybutanoate <=> (R)-3-Hydroxy-3-methyl-2-oxopentanoate (R05069, EC 1.1.1.86). Catalysed by ketol-acid reductoisomerase: ilvC.
8) (R)-3-Hydroxy-3-methyl-2-oxopentanoate => (R)-2,3-Dihydroxy-3-methylpentanoate. (R)-2,3-Dihydroxy-3-methylpentanoate + NADP+ <=> (R)-3-Hydroxy-3-methyl-2-oxopentanoate + NADPH + H+ (R05068, EC 1.1.1.86). Catalysed by ketol-acid reductoisomerase: ilvC.
9) (R)-2,3-Dihydroxy-3-methylpentanoate => (S)-3-Methyl-2-oxopentanoic acid. (R)-2,3-Dihydroxy-3-methylpentanoate <=> (S)-3-Methyl-2-oxopentanoic acid + H2O (R05070, EC 4.2.1.9). Catalysed by dihydroxy-acid dehydratase: ilvD.
10) (S)-3-Methyl-2-oxopentanoic acid <=> L-Isoleucine. L-Isoleucine + 2-Oxoglutarate <=> (S)-3-Methyl-2-oxopentanoic acid + L-Glutamate (R02199, EC 2.6.1.42). Catalysed by branched-chain amino acid aminotransferase: ilvE.

Citrate cycle, first carbon oxidation, oxaloacetate => 2-oxoglutarate (module M00010, complete in this genome)
1) Oxaloacetate + Acetyl-CoA => Citrate. Citrate + CoA <=> Acetyl-CoA + H2O + Oxaloacetate (R00351, EC 2.3.3.1). Catalysed by citrate synthase: cisY (Atu1392), Atu5306, Atu5307.
2) Citrate => Isocitrate. Citrate <=> cis-Aconitate + H2O (R01325, EC 4.2.1.3). Catalysed by aconitate hydratase: acnA (Atu2685); aconitate hydratase 2 / 2-methylisocitrate dehydratase: acnB (Atu4734). Then: Isocitrate <=> cis-Aconitate + H2O (R01900, EC 4.2.1.3). Catalysed by aconitate hydratase: acnA; aconitate hydratase 2 / 2-methylisocitrate dehydratase: acnB. Alternatively: Citrate <=> Isocitrate (R01324, EC 4.2.1.3). Catalysed by aconitate hydratase: acnA; aconitate hydratase 2 / 2-methylisocitrate dehydratase: acnB.
3) Isocitrate => 2-Oxoglutarate. Isocitrate + NADP+ <=> Oxalosuccinate + NADPH + H+ (R01899, EC 1.1.1.42). Catalysed by isocitrate dehydrogenase: icdA (Atu1870). Then: Oxalosuccinate <=> 2-Oxoglutarate + CO2 (R00268, EC 1.1.1.42). Catalysed by isocitrate dehydrogenase: icdA. Alternatively: Isocitrate + NADP+ <=> 2-Oxoglutarate + CO2 + NADPH + H+ (R00267, EC 1.1.1.42). Catalysed by isocitrate dehydrogenase: icdA.

Ornithine biosynthesis, glutamate => ornithine (module M00028, complete in this genome)
1) L-Glutamate => N-Acetyl-L-glutamate. Acetyl-CoA + L-Glutamate <=> CoA + N-Acetyl-L-glutamate (R00259, EC 2.3.1.1). Catalysed by glutamate N-acetyltransferase / amino-acid N-acetyltransferase: argJ (Atu3518).
2) N-Acetyl-L-glutamate => N-Acetyl-L-glutamate 5-phosphate. ATP + N-Acetyl-L-glutamate <=> ADP + N-Acetyl-L-glutamate 5-phosphate (R02649, EC 2.7.2.8). Catalysed by acetylglutamate kinase: argB (Atu0380).
3) N-Acetyl-L-glutamate 5-phosphate => N-Acetyl-L-glutamate 5-semialdehyde. N-Acetyl-L-glutamate 5-semialdehyde + Orthophosphate + NADP+ <=> N-Acetyl-L-glutamate 5-phosphate + NADPH + H+ (R03443, EC 1.2.1.38). Catalysed by N-acetyl-gamma-glutamyl-phosphate reductase: argC (Atu1244).
4) N-Acetyl-L-glutamate 5-semialdehyde => N-Acetylornithine. N-Acetylornithine + 2-Oxoglutarate <=> N-Acetyl-L-glutamate 5-semialdehyde + L-Glutamate (R02283, EC 2.6.1.11). Catalysed by acetylornithine/N-succinyldiaminopimelate aminotransferase: argD (Atu0428).
5) N-Acetylornithine => L-Ornithine. N-Acetylornithine + H2O <=> Acetate + L-Ornithine (R00669, EC 3.5.1.16). Catalysed by acetylornithine deacetylase: argE (Atu3398), argE (Atu5479). Alternatively: N-Acetylornithine + L-Glutamate <=> L-Ornithine + N-Acetyl-L-glutamate (R02282, EC 2.3.1.35). Catalysed by glutamate N-acetyltransferase / amino-acid N-acetyltransferase: argJ.

Leucine biosynthesis, 2-oxoisovalerate => 2-oxoisocaproate (module M00432, complete in this genome)
1) 3-Methyl-2-oxobutanoic acid + Acetyl-CoA => alpha-Isopropylmalate. alpha-Isopropylmalate + CoA <=> Acetyl-CoA + 3-Methyl-2-oxobutanoic acid + H2O (R01213, EC 2.3.3.13). Catalysed by 2-isopropylmalate synthase: leuA (Atu2264).
2) alpha-Isopropylmalate => (2R,3S)-3-Isopropylmalate. alpha-Isopropylmalate <=> 2-Isopropylmaleate + H2O (R03968, EC 4.2.1.33). Catalysed by 3-isopropylmalate/(R)-2-methylmalate dehydratase large subunit: leuC (Atu2709); 3-isopropylmalate/(R)-2-methylmalate dehydratase small subunit: leuD (Atu2790). Then: (2R,3S)-3-Isopropylmalate <=> 2-Isopropylmaleate + H2O (R04001, EC 4.2.1.33). Catalysed by 3-isopropylmalate/(R)-2-methylmalate dehydratase large subunit: leuC; 3-isopropylmalate/(R)-2-methylmalate dehydratase small subunit: leuD.
3) (2R,3S)-3-Isopropylmalate => 4-Methyl-2-oxopentanoate. (2R,3S)-3-Isopropylmalate + NAD+ <=> (2S)-2-Isopropyl-3-oxosuccinate + NADH + H+ (R04426, EC 1.1.1.85). Catalysed by 3-isopropylmalate dehydrogenase: leuB (Atu2791). Then: 4-Methyl-2-oxopentanoate + CO2 <=> (2S)-2-Isopropyl-3-oxosuccinate (R01652). Non-enzymatic.

Isoleucine biosynthesis, pyruvate => 2-oxobutanoate (module M00535, partly present)
1) Pyruvate => (R)-2-Methylmalate. Reaction R07399. No gene is listed for this step.
2) (R)-2-Methylmalate => 2-Methylmaleate. (R)-2-Methylmalate <=> 2-Methylmaleate + H2O (R03896, EC 4.2.1.35). Catalysed by 3-isopropylmalate/(R)-2-methylmalate dehydratase large subunit: leuC; 3-isopropylmalate/(R)-2-methylmalate dehydratase small subunit: leuD.
3) 2-Methylmaleate => D-erythro-3-Methylmalate. 2-Methylmaleate + H2O <=> D-erythro-3-Methylmalate (R03898, EC 4.2.1.35). Catalysed by 3-isopropylmalate/(R)-2-methylmalate dehydratase large subunit: leuC; 3-isopropylmalate/(R)-2-methylmalate dehydratase small subunit: leuD.
4) D-erythro-3-Methylmalate => 2-Oxobutanoate. 2-Oxobutanoate + CO2 + NADH + H+ <=> D-erythro-3-Methylmalate + NAD+ (R00994, EC 1.1.1.85). Catalysed by 3-isopropylmalate dehydrogenase: leuB.

Further reactions
- L-Aspartate => 4-Phospho-L-aspartate. ATP + L-Aspartate <=> ADP + 4-Phospho-L-aspartate (R00480, EC 2.7.2.4). Catalysed by aspartate kinase: lysC (Atu4172).
- 4-Phospho-L-aspartate => L-Aspartate 4-semialdehyde. L-Aspartate 4-semialdehyde + Orthophosphate + NADP+ <=> 4-Phospho-L-aspartate + NADPH + H+ (R02291, EC 1.2.1.11). Catalysed by aspartate-semialdehyde dehydrogenase: asd (Atu2490).
- Links 2-Oxoglutarate + L-Phenylalanine and L-Glutamate + Phenylpyruvate. L-Phenylalanine + 2-Oxoglutarate <=> Phenylpyruvate + L-Glutamate (R00694, EC 2.6.1.1). Catalysed by aspartate aminotransferase: aatA (Atu2196), aatA (Atu4278).
- Links 2-Oxoglutarate + L-Tyrosine and L-Glutamate + 3-(4-Hydroxyphenyl)pyruvate. L-Tyrosine + 2-Oxoglutarate <=> 3-(4-Hydroxyphenyl)pyruvate + L-Glutamate (R00734, EC 2.6.1.1). Catalysed by aspartate aminotransferase: aatA.
- 2-Oxoglutarate => Succinyl-CoA. 2-Oxoglutarate + CoA + NAD+ <=> Succinyl-CoA + CO2 + NADH + H+ (R08549, EC 1.2.1.105). Catalysed by 2-oxoglutarate dehydrogenase E1 component: sucA (Atu2636); dihydrolipoyl dehydrogenase: lpdA (Atu1434), lpdA (Atu2632); 2-oxoglutarate dehydrogenase E2 component (dihydrolipoamide succinyltransferase): sucB (Atu2635).
- 2-Oxoadipate => Glutaryl-CoA. 2-Oxoadipate + CoA + NAD+ <=> Glutaryl-CoA + CO2 + NADH + H+ (R01933, EC 1.2.1.-). Catalysed by dihydrolipoyl dehydrogenase: lpdA; 2-oxoglutarate dehydrogenase E2 component (dihydrolipoamide succinyltransferase): sucB.
- Pyruvate => Acetyl-CoA. Pyruvate + CoA + NAD+ <=> Acetyl-CoA + CO2 + NADH + H+ (R00209, EC 1.2.1.104). Catalysed by pyruvate dehydrogenase E1 component subunit alpha: pdhA (Atu1429); pyruvate dehydrogenase E1 component subunit beta: pdhB (Atu1430); dihydrolipoyl dehydrogenase: lpdA; pyruvate dehydrogenase E2 component (dihydrolipoyllysine-residue acetyltransferase): aceF (Atu1432).
- 3-Methyl-2-oxobutanoic acid => 2-Methylpropanoyl-CoA. 3-Methyl-2-oxobutanoic acid + CoA + NAD+ <=> 2-Methylpropanoyl-CoA + CO2 + NADH + H+ (R01210, EC 1.2.1.25). Catalysed by 2-oxoisovalerate dehydrogenase E1 component subunit alpha: bkdA1 (Atu3473); 2-oxoisovalerate dehydrogenase E1 component subunit beta: bkdA2 (Atu3472); dihydrolipoyl dehydrogenase: lpdA; 2-oxoisovalerate dehydrogenase E2 component (dihydrolipoyl transacylase): bkdB (Atu3471).
- 2-Oxobutanoate <=> (S)-2-Aminobutanoate. (S)-2-Aminobutanoate + 2-Oxoglutarate <=> 2-Oxobutanoate + L-Glutamate (R10991, EC 2.6.1.42). Catalysed by branched-chain amino acid aminotransferase: ilvE.
- (S)-3-Methyl-2-oxopentanoic acid => (S)-2-Methylbutanoyl-CoA. (S)-3-Methyl-2-oxopentanoic acid + CoA + NAD+ <=> (S)-2-Methylbutanoyl-CoA + CO2 + NADH + H+ (R03171, EC 1.2.1.25). Catalysed by 2-oxoisovalerate dehydrogenase E1 component subunit alpha: bkdA1; 2-oxoisovalerate dehydrogenase E1 component subunit beta: bkdA2; dihydrolipoyl dehydrogenase: lpdA; 2-oxoisovalerate dehydrogenase E2 component (dihydrolipoyl transacylase): bkdB.
- Oxaloacetate <=> L-Aspartate. L-Aspartate + 2-Oxoglutarate <=> Oxaloacetate + L-Glutamate (R00355, EC 2.6.1.1). Catalysed by aspartate aminotransferase: aatA.
- alpha-Isopropylmalate => (2R,3S)-3-Isopropylmalate. (2R,3S)-3-Isopropylmalate <=> alpha-Isopropylmalate (R10170, EC 4.2.1.33). Catalysed by 3-isopropylmalate/(R)-2-methylmalate dehydratase large subunit: leuC; 3-isopropylmalate/(R)-2-methylmalate dehydratase small subunit: leuD.
- (2R,3S)-3-Isopropylmalate => 4-Methyl-2-oxopentanoate. (2R,3S)-3-Isopropylmalate + NAD+ <=> 4-Methyl-2-oxopentanoate + CO2 + NADH + H+ (R10052, EC 1.1.1.85). Catalysed by 3-isopropylmalate dehydrogenase: leuB.
- 4-Methyl-2-oxopentanoate <=> L-Leucine. L-Leucine + 2-Oxoglutarate <=> 4-Methyl-2-oxopentanoate + L-Glutamate (R01090, EC 2.6.1.42). Catalysed by branched-chain amino acid aminotransferase: ilvE.
- 4-Methyl-2-oxopentanoate => 3-Methylbutanoyl-CoA. 4-Methyl-2-oxopentanoate + CoA + NAD+ <=> 3-Methylbutanoyl-CoA + CO2 + NADH + H+ (R01651, EC 1.2.1.25). Catalysed by 2-oxoisovalerate dehydrogenase E1 component subunit alpha: bkdA1; 2-oxoisovalerate dehydrogenase E1 component subunit beta: bkdA2; dihydrolipoyl dehydrogenase: lpdA; 2-oxoisovalerate dehydrogenase E2 component (dihydrolipoyl transacylase): bkdB.
- 2-(2'-Methylthio)ethylmalic acid <=> 3-(2'-Methylthio)ethylmalic acid (R08620, EC 4.2.1.170). Catalysed by 3-isopropylmalate/(R)-2-methylmalate dehydratase large subunit: leuC.
- Links 2-Oxo-5-methylthiopentanoic acid and Homomethionine. 2-Oxo-5-methylthiopentanoic acid + L-Amino acid <=> Homomethionine + 2-Oxo acid (R08622, EC 2.6.1.-). Catalysed by branched-chain amino acid aminotransferase: ilvE.
- 2-(3'-Methylthio)propylmalic acid <=> 3-(3'-Methylthio)propylmalic acid (R08624, EC 4.2.1.170). Catalysed by 3-isopropylmalate/(R)-2-methylmalate dehydratase large subunit: leuC.
- Links 2-Oxo-6-methylthiohexanoic acid and Dihomomethionine. 2-Oxo-6-methylthiohexanoic acid + L-Amino acid <=> Dihomomethionine + 2-Oxo acid (R08626, EC 2.6.1.-). Catalysed by branched-chain amino acid aminotransferase: ilvE.
- 2-(4'-Methylthio)butylmalic acid <=> 3-(4'-Methylthio)butylmalic acid (R08628, EC 4.2.1.170). Catalysed by 3-isopropylmalate/(R)-2-methylmalate dehydratase large subunit: leuC.
- 2-(5'-Methylthio)pentylmalic acid <=> 3-(5'-Methylthio)pentylmalic acid (R08634, EC 4.2.1.170). Catalysed by 3-isopropylmalate/(R)-2-methylmalate dehydratase large subunit: leuC.
- 2-(6'-Methylthio)hexylmalic acid <=> 3-(6'-Methylthio)hexylmalic acid (R08641, EC 4.2.1.170). Catalysed by 3-isopropylmalate/(R)-2-methylmalate dehydratase large subunit: leuC.
- 2-(7'-Methylthio)heptylmalic acid <=> 3-(7'-Methylthio)heptylmalic acid (R08645, EC 4.2.1.170). Catalysed by 3-isopropylmalate/(R)-2-methylmalate dehydratase large subunit: leuC.

Modules complete in this genome
- Valine/isoleucine biosynthesis, pyruvate => valine / 2-oxobutanoate => isoleucine (M00019)
- Ornithine biosynthesis, glutamate => ornithine (M00028)
- Citrate cycle, first carbon oxidation, oxaloacetate => 2-oxoglutarate (M00010)
- Citrate cycle, second carbon oxidation, 2-oxoglutarate => oxaloacetate (M00011)
- Leucine biosynthesis, 2-oxoisovalerate => 2-oxoisocaproate (M00432)
- Pyruvate oxidation, pyruvate => acetyl-CoA (M00307)
